# Glyoxylate and dicarboxylate metabolism - Arthrobacter sp. PAMC25284
KEGG pathway artc00630
Organism: Arthrobacter sp. PAMC25284 (Prokaryotes > Bacteria > Actinomycetota > Arthrobacter)
Genes are placed on KEGG's reference pathway by orthology. The organism may not use every step.
Only part of this genome's gene assignments is listed here.
Class: Metabolism > Carbohydrate metabolism

## Reactions
Acetyl-CoA => Acetoacetyl-CoA. 2 Acetyl-CoA <=> CoA + Acetoacetyl-CoA (R00238, EC 2.3.1.9). Catalysed by acetyl-CoA C-acetyltransferase: KY499_10290.
Hydrogen peroxide => Oxygen. 2 Hydrogen peroxide <=> Oxygen + 2 H2O (R00009, EC 1.11.1.6). Catalysed by catalase: KY499_15135.
Glycine => Ammonia. Glycine + Tetrahydrofolate + NAD+ <=> 5,10-Methylenetetrahydrofolate + Ammonia + CO2 + NADH + H+ (R01221, EC 1.4.1.27). Catalysed by glycine cleavage system P protein (glycine dehydrogenase): gcvP (KY499_08730); dihydrolipoyl dehydrogenase: lpdA (KY499_04715); glycine cleavage system T protein (aminomethyltransferase): gcvT (KY499_08725); glycine cleavage system H protein: gcvH (KY499_05090), gcvH (KY499_08720).
Isocitrate => Glyoxylate. Isocitrate <=> Succinate + Glyoxylate (R00479, EC 4.1.3.1). Catalysed by isocitrate/methylisocitrate lyase: aceA (KY499_09990).
(S)-Malate <=> Glyoxylate. (S)-Malate + CoA <=> Acetyl-CoA + H2O + Glyoxylate (R00472, EC 2.3.3.9). Catalysed by malate synthase: aceB (KY499_09995), aceB (KY499_11500).
Glyoxylate => 2-Hydroxy-3-oxopropanoate. 2 Glyoxylate <=> 2-Hydroxy-3-oxopropanoate + CO2 (R00013, EC 4.1.1.47). Catalysed by tartronate-semialdehyde synthase: gcl (KY499_11475).
L-Glutamate => L-Glutamine. ATP + L-Glutamate + Ammonia <=> ADP + Orthophosphate + L-Glutamine (R00253, EC 6.3.1.2). Catalysed by glutamine synthetase: glnA (KY499_04775), glnA (KY499_04845).
Hydroxypyruvate <=> 2-Hydroxy-3-oxopropanoate (R01394, EC 5.3.1.22). Catalysed by hydroxypyruvate isomerase: KY499_08345.
N-Formylderivatives => Formate. 10-Formyltetrahydrofolate + H2O <=> Formate + Tetrahydrofolate (R00944, EC 3.5.1.10). Catalysed by formyltetrahydrofolate deformylase: purU (KY499_07230), purU (KY499_11525).

## Modules complete in this genome
Glycine cleavage system (M00621)
